One subsystem of SRR9220406.asm1 (Gibbons-Lab/2021_microbiome_course_data), a genome-scale metabolic model of an organism or community that the file does not name: 401 reactions and 327 genes (part 1 of 3).
The model file names no subsystems; reactions are grouped by the subsystem or pathway that their identifiers have in BiGG, VMH, KEGG or MetaCyc, so a group may be only a fragment of its pathway.

1. 1,2 diacylglycerol transport via flipping (periplasm to cytoplasm, n-C14:0)
   1,2-Diacyl-sn-glycerol (ditetradecanoyl, n-C14:0) [periplasm] => 1,2-Diacyl-sn-glycerol (ditetradecanoyl, n-C14:0) [cytosol]
   MetaNetX MNXR94676

2. 1,2 diacylglycerol transport via flipping (periplasm to cytoplasm, n-C16:0)
   1,2-Diacyl-sn-glycerol (dihexadecanoyl, n-C16:0) [periplasm] => 1,2-Diacyl-sn-glycerol (dihexadecanoyl, n-C16:0) [cytosol]
   MetaNetX MNXR94678

3. 1,2 diacylglycerol transport via flipping (periplasm to cytoplasm, n-C18:0)
   1,2-Diacyl-sn-glycerol (dioctadecanoyl, n-C18:0) [periplasm] => 1,2-Diacyl-sn-glycerol (dioctadecanoyl, n-C18:0) [cytosol]
   MetaNetX MNXR94680

4. 1,2 diacylglycerol transport via flipping (periplasm to cytoplasm, n-C18:1)
   1,2-Diacyl-sn-glycerol (dioctadec-11-enoyl, n-C18:1) [periplasm] => 1,2-Diacyl-sn-glycerol (dioctadec-11-enoyl, n-C18:1) [cytosol]
   MetaNetX MNXR94681

5. (R)-Propane-1,2-diol facilitated transport (periplasm)
   (R)-Propane-1,2-diol [periplasm] <=> (R)-Propane-1,2-diol [cytosol]
   Genes: k141_92_94
   MetaNetX MNXR94683

6. (S)-Propane-1,2-diol facilitated transport (periplasm)
   (S)-Propane-1,2-diol [periplasm] <=> (S)-Propane-1,2-diol [cytosol]
   Genes: k141_92_94
   MetaNetX MNXR94684

7. 1,4-alpha-D-glucan transport via ABC system (periplasm)
   1,4-alpha-D-glucan [periplasm] + ATP [cytosol] + H2O [cytosol] => 1,4-alpha-D-glucan [cytosol] + ADP [cytosol] + H+ [cytosol] + Phosphate [cytosol]
   Genes: k141_84_27 and k141_84_28 and k141_84_29 and k141_84_30
   MetaNetX MNXR94693

8. 2,3-diaminopropionate transport in via proton symport
   2,3-diaminopropionate [periplasm] + H+ [periplasm] => 2,3-diaminopropionate [cytosol] + H+ [cytosol]
   MetaNetX MNXR94727

9. 2 5 diketo D gluconate transport via proton symport  reversible  periplasm
   2,5-diketo-D-gluconate [periplasm] + H+ [periplasm] => 2,5-diketo-D-gluconate [cytosol] + H+ [cytosol]

10. 2-Acyl-sn-glycero-3-phosphatidate (n-C12:0) transporter via facilitated diffusion (periplasm)
   2-dodecanoyl-sn-glycerol 3-phosphate [periplasm] => 2-dodecanoyl-sn-glycerol 3-phosphate [cytosol]
   Genes: k141_106_165
   MetaNetX MNXR94743

11. 2-Acyl-sn-glycero-3-phosphatidate (n-C14:1) transporter via facilitated diffusion (periplasm)
   2-tetradec-7-enoyl-sn-glycerol 3-phosphate [periplasm] => 2-tetradec-7-enoyl-sn-glycerol 3-phosphate [cytosol]
   Genes: k141_106_165
   MetaNetX MNXR94745

12. 2-Acyl-sn-glycero-3-phosphatidate (n-C16:1) transporter via facilitated diffusion (periplasm)
   2-hexadec-9-enoyl-sn-glycerol 3-phosphate [periplasm] => 2-hexadec-9-enoyl-sn-glycerol 3-phosphate [cytosol]
   Genes: k141_106_165
   MetaNetX MNXR94747

13. 2-Acyl-sn-glycero-3-phosphoethanolamine (n-C12:0) transporter via facilitated diffusion (periplasm)
   2-Acyl-sn-glycero-3-phosphoethanolamine (n-C12:0) [periplasm] => 2-Acyl-sn-glycero-3-phosphoethanolamine (n-C12:0) [cytosol]
   Genes: k141_106_165
   MetaNetX MNXR94750

14. 2-Acyl-sn-glycero-3-phosphoethanolamine (n-C14:0) transporter via facilitated diffusion (periplasm)
   2-Acyl-sn-glycero-3-phosphoethanolamine (n-C14:0) [periplasm] => 2-Acyl-sn-glycero-3-phosphoethanolamine (n-C14:0) [cytosol]
   Genes: k141_106_165
   MetaNetX MNXR94751

15. 2-Acyl-sn-glycero-3-phosphoethanolamine (n-C14:1) transporter via facilitated diffusion (periplasm)
   2-Acyl-sn-glycero-3-phosphoethanolamine (n-C14:1) [periplasm] => 2-Acyl-sn-glycero-3-phosphoethanolamine (n-C14:1) [cytosol]
   Genes: k141_106_165
   MetaNetX MNXR94752

16. 2-Acyl-sn-glycero-3-phosphoethanolamine (n-C16:0) transporter via facilitated diffusion (periplasm)
   2-Acyl-sn-glycero-3-phosphoethanolamine (n-C16:0) [periplasm] => 2-Acyl-sn-glycero-3-phosphoethanolamine (n-C16:0) [cytosol]
   Genes: k141_106_165
   MetaNetX MNXR94753

17. 2-Acyl-sn-glycero-3-phosphoethanolamine (n-C16:1) transporter via facilitated diffusion (periplasm)
   2-Acyl-sn-glycero-3-phosphoethanolamine (n-C16:1) [periplasm] => 2-Acyl-sn-glycero-3-phosphoethanolamine (n-C16:1) [cytosol]
   Genes: k141_106_165
   MetaNetX MNXR94754

18. 2-Acyl-sn-glycero-3-phosphoethanolamine (n-C18:0) transporter via facilitated diffusion (periplasm)
   2-Acyl-sn-glycero-3-phosphoethanolamine (n-C18:0) [periplasm] => 2-Acyl-sn-glycero-3-phosphoethanolamine (n-C18:0) [cytosol]
   Genes: k141_106_165
   MetaNetX MNXR94755

19. 2-Acyl-sn-glycero-3-phosphoethanolamine (n-C18:1) transporter via facilitated diffusion (periplasm)
   2-Acyl-sn-glycero-3-phosphoethanolamine (n-C18:1) [periplasm] => 2-Acyl-sn-glycero-3-phosphoethanolamine (n-C18:1) [cytosol]
   Genes: k141_106_165
   MetaNetX MNXR94756

20. 2-Acyl-sn-glycero-3-phosphoglycerol (n-C12:0) transporter via facilitated diffusion (periplasm)
   2-Acyl-sn-glycero-3-phosphoglycerol (n-C12:0) [periplasm] => 2-Acyl-sn-glycero-3-phosphoglycerol (n-C12:0) [cytosol]
   Genes: k141_106_165
   MetaNetX MNXR94764

21. 2-Acyl-sn-glycero-3-phosphoglycerol (n-C14:0) transporter via facilitated diffusion (periplasm)
   2-Acyl-sn-glycero-3-phosphoglycerol (n-C14:0) [periplasm] => 2-Acyl-sn-glycero-3-phosphoglycerol (n-C14:0) [cytosol]
   Genes: k141_106_165
   MetaNetX MNXR94765

22. 2-Acyl-sn-glycero-3-phosphoglycerol (n-C14:1) transporter via facilitated diffusion (periplasm)
   2-Acyl-sn-glycero-3-phosphoglycerol (n-C14:1) [periplasm] => 2-Acyl-sn-glycero-3-phosphoglycerol (n-C14:1) [cytosol]
   Genes: k141_106_165
   MetaNetX MNXR94766

23. 2-Acyl-sn-glycero-3-phosphoglycerol (n-C16:0) transporter via facilitated diffusion (periplasm)
   2-Acyl-sn-glycero-3-phosphoglycerol (n-C16:0) [periplasm] => 2-Acyl-sn-glycero-3-phosphoglycerol (n-C16:0) [cytosol]
   Genes: k141_106_165
   MetaNetX MNXR94767

24. 2-Acyl-sn-glycero-3-phosphoglycerol (n-C16:1) transporter via facilitated diffusion (periplasm)
   2-Acyl-sn-glycero-3-phosphoglycerol (n-C16:1) [periplasm] => 2-Acyl-sn-glycero-3-phosphoglycerol (n-C16:1) [cytosol]
   Genes: k141_106_165
   MetaNetX MNXR94768

25. 2-Acyl-sn-glycero-3-phosphoglycerol (n-C18:0) transporter via facilitated diffusion (periplasm)
   2-Acyl-sn-glycero-3-phosphoglycerol (n-C18:0) [periplasm] => 2-Acyl-sn-glycero-3-phosphoglycerol (n-C18:0) [cytosol]
   Genes: k141_106_165
   MetaNetX MNXR94769

26. 2-Acyl-sn-glycero-3-phosphoglycerol (n-C18:1) transporter via facilitated diffusion (periplasm)
   2-Acyl-sn-glycero-3-phosphoglycerol (n-C18:1) [periplasm] => 2-Acyl-sn-glycero-3-phosphoglycerol (n-C18:1) [cytosol]
   Genes: k141_106_165
   MetaNetX MNXR94770

27. 2 ketogluconate transporter
   2-Dehydro-D-gluconate [periplasm] + H+ [periplasm] => 2-Dehydro-D-gluconate [cytosol] + H+ [cytosol]
   Genes: k141_138_27
   MetaNetX MNXR94790

28. D Glycerate 2 phosphate phosphate antiporter periplasm
   D-Glycerate 2-phosphate [periplasm] + Phosphate [cytosol] => D-Glycerate 2-phosphate [cytosol] + Phosphate [periplasm]
   Genes: k141_101_175
   MetaNetX MNXR94825

29. H+/Isovalerate symport (periplasm)
   3-Methylbutanoic acid [periplasm] + H+ [periplasm] => 3-Methylbutanoic acid [cytosol] + H+ [cytosol]
   Genes: k141_84_62
   MetaNetX MNXR94916

30. Na+/Isovalerate symport (periplasm)
   3-Methylbutanoic acid [periplasm] + Sodium [periplasm] => 3-Methylbutanoic acid [cytosol] + Sodium [cytosol]
   Genes: k141_84_62
   MetaNetX MNXR94917

31. 3OXOADPt LPAREN pp RPAREN
   3-Oxoadipate [periplasm] + H+ [periplasm] => 3-Oxoadipate [cytosol] + H+ [cytosol]
   Genes: k141_31_1
   MetaNetX MNXR94969

32. 3 Phospho D glycerate phosphate antiporter periplasm
   3-Phospho-D-glycerate [periplasm] + Phosphate [cytosol] => 3-Phospho-D-glycerate [cytosol] + Phosphate [periplasm]
   Genes: k141_101_175
   MetaNetX MNXR94972

33. P-aminobenzoyl glutamate:H+ symporter
   4-aminobenzoyl-glutamate [periplasm] + H+ [periplasm] => 4-aminobenzoyl-glutamate [cytosol] + H+ [cytosol]
   Genes: k141_21_73

34. 4 hydroxyphenylacetate transport in via proton symport periplasm
   4-Hydroxyphenylacetate [periplasm] + H+ [periplasm] => 4-Hydroxyphenylacetate [cytosol] + H+ [cytosol]
   Genes: k141_163_32
   MetaNetX MNXR95020

35. 4 hydroxyphenylacetate transport in via proton symport periplasm
   4 Hydroxyphenylacetic acid C8H8O3 [periplasm] + H+ [periplasm] => 4 Hydroxyphenylacetic acid C8H8O3 [cytosol] + H+ [cytosol]
   Genes: k141_163_32
   MetaNetX MNXR137948

36. 4-hydroxy-L-threonine transport
   4-Hydroxy-L-threonine [periplasm] + H+ [periplasm] => 4-Hydroxy-L-threonine [cytosol] + H+ [cytosol]
   Genes: k141_168_103
   MetaNetX MNXR95026

37. 5-Dehydro-D-gluconate transport via proton symport, reversible (periplasm)
   5-Dehydro-D-gluconate [periplasm] + H+ [periplasm] => 5-Dehydro-D-gluconate [cytosol] + H+ [cytosol]
   Genes: k141_47_9
   Rhea 28819, 28820; MetaNetX MNXR95066

38. 5-Methylthio-D-ribose transport via proton symport (periplasm)
   5-Methylthio-D-ribose [periplasm] + H+ [periplasm] => 5-Methylthio-D-ribose [cytosol] + H+ [cytosol]
   MetaNetX MNXR95090

39. Acetoacetate transport via proton symport  (periplasm)
   Acetoacetate [periplasm] + H+ [periplasm] => Acetoacetate [cytosol] + H+ [cytosol]
   Genes: k141_101_156
   MetaNetX MNXR95207

40. Acetaldehyde reversible transport (periplasm)
   Acetaldehyde [periplasm] <=> Acetaldehyde [cytosol]
   Genes: none (spontaneous)
   MetaNetX MNXR95212

41. N-acetylneuraminate proton symport (periplasm)
   N-Acetylneuraminate [periplasm] + H+ [periplasm] => N-Acetylneuraminate [cytosol] + H+ [cytosol]
   Genes: k141_168_201
   Rhea 28987, 28988; MetaNetX MNXR95291

42. Citrate transport via sodium symport  periplasm
   Cis-Aconitate [periplasm] + Sodium [periplasm] => Cis-Aconitate [cytosol] + Sodium [cytosol]

43. O-Acetyl-L-serine export via facilitated transport
   O-Acetyl-L-serine [cytosol] => O-Acetyl-L-serine [periplasm]
   Genes: k141_143_14 or k141_31_10
   Rhea 29659, 29660; MetaNetX MNXR95416

44. Acetate reversible transport via proton symport (periplasm)
   Acetate [periplasm] + H+ [periplasm] => Acetate [cytosol] + H+ [cytosol]
   Genes: k141_194_38 or k141_84_62
   MetaNetX MNXR95429

45. Na+/Acetate symport (periplasm)
   Acetate [periplasm] + Sodium [periplasm] => Acetate [cytosol] + Sodium [cytosol]
   Genes: k141_84_62
   MetaNetX MNXR95430

46. Acetate transport in via proton symport
   Acetate [periplasm] + 2 H+ [periplasm] => Acetate [cytosol] + 2 H+ [cytosol]
   Genes: k141_33_8

47. Adenine transport via proton symport (reversible) (periplasm)
   Adenine [periplasm] + H+ [periplasm] => Adenine [cytosol] + H+ [cytosol]
   Genes: k141_137_3 or k141_138_49 or k141_162_6
   Rhea 28719, 28720; MetaNetX MNXR95446

48. Adenosine transport in via proton symport (periplasm)
   Adenosine [periplasm] + H+ [periplasm] => Adenosine [cytosol] + H+ [cytosol]
   Genes: k141_106_11 or k141_81_5
   Rhea 29987, 29988; MetaNetX MNXR95461

49. AEP transport via ABC system periplasm
   2-Aminoethylphosphonate [periplasm] + ATP [cytosol] + H2O [cytosol] => 2-Aminoethylphosphonate [cytosol] + ADP [cytosol] + H+ [cytosol] + Phosphate [cytosol]
   Genes: k141_134_78 or (k141_152_58 and k141_194_93) or (k141_84_94 and k141_84_95 and k141_84_96)
   Rhea 32775, 32776; MetaNetX MNXR95498

50. Aminoimidazole riboside facilitated transport periplasm
   Aminoimidazole-riboside [periplasm] <=> Aminoimidazole-riboside [cytosol]
   MetaNetX MNXR95648

51. 2-oxoglutarate reversible transport via symport (periplasm)
   2-Oxoglutarate [periplasm] + H+ [periplasm] => 2-Oxoglutarate [cytosol] + H+ [cytosol]
   Genes: k141_31_1
   Rhea 29011, 29012; MetaNetX MNXR95661

52. D-alanyl-D-alanine (DalaDala) transport via ABC system (periplasm)
   D-Alanyl-D-alanine [periplasm] + ATP [cytosol] + H2O [cytosol] => ADP [cytosol] + D-Alanyl-D-alanine [cytosol] + H+ [cytosol] + Phosphate [cytosol]
   Genes: (k141_34_10 and k141_34_11 and k141_34_7 and k141_34_9) or (k141_33_24 and k141_33_25 and k141_33_26 and k141_33_27 and k141_33_28) or (k141_34_10 and k141_34_11 and k141_34_7 and k141_34_8 and k141_34_9)
   MetaNetX MNXR95677

53. Allantoin transport in via proton symport (periplasm)
   Allantoin [periplasm] + H+ [periplasm] => Allantoin [cytosol] + H+ [cytosol]
   Genes: k141_155_2
   MetaNetX MNXR95770

54. D-allose transport via ABC system (periplasm)
   D-Allose [periplasm] + ATP [cytosol] + H2O [cytosol] => ADP [cytosol] + D-Allose [cytosol] + H+ [cytosol] + Phosphate [cytosol]
   Genes: k141_101_82 and k141_138_85 and k141_138_86
   MetaNetX MNXR95775

55. Ampicilin transport  periplasm
   Ampicillin [periplasm] => Ampicillin [cytosol]

56. L-asparagine reversible transport via proton symport (periplasm)
   L-Asparagine [periplasm] + H+ [periplasm] => L-Asparagine [cytosol] + H+ [cytosol]
   Genes: k141_21_143
   MetaNetX MNXR96066

57. Arsenite efflux via ATP hydrolysis (periplasm), EC 3.6.3.16
   Arsenite [cytosol] + ATP [cytosol] + H2O [cytosol] => ADP [cytosol] + Arsenite [periplasm] + H+ [cytosol] + Phosphate [cytosol]
   Genes: k141_62_27
   Rhea 11348, 11349; MetaNetX MNXR96072

58. Arsenate reversible transport via symport (periplasm)
   Arsenate [periplasm] + H+ [periplasm] => Arsenate [cytosol] + H+ [cytosol]
   Genes: k141_32_59 or k141_62_39
   MetaNetX MNXR96074

59. L-aspartate transport via ABC system (periplasm), EC 3.6.3.21
   L-Aspartate [periplasm] + ATP [cytosol] + H2O [cytosol] => ADP [cytosol] + L-Aspartate [cytosol] + H+ [cytosol] + Phosphate [cytosol]
   Genes: (k141_168_245 and k141_168_246 and k141_168_247 and k141_168_248) or (k141_213_79 and k141_213_80 and k141_213_81 and k141_213_82)
   Rhea 29039, 29040; MetaNetX MNXR96103

60. L-aspartate uptake via facillitated diffusion
   L-Aspartate [periplasm] <=> L-Aspartate [cytosol]
   Genes: k141_41_31

61. Succinate:aspartate antiporter (periplasm)
   L-Aspartate [periplasm] + Succinate [cytosol] <=> L-Aspartate [cytosol] + Succinate [periplasm]
   Genes: k141_213_112 or k141_84_114 or k141_84_129
   Rhea 29343, 29344; MetaNetX MNXR104611

62. Succinate transport via diffusion in (periplasm)
   Succinate [periplasm] <=> Succinate [cytosol]
   Genes: k141_41_31

63. Citrate transport via succinate antiport (periplasm)
   Citrate [periplasm] + Succinate [cytosol] => Citrate [cytosol] + Succinate [periplasm]
   Genes: k141_213_121
   Rhea 28835, 28836; MetaNetX MNXR96752

64. Succinate transport via proton symport (2 H) (periplasm)
   2 H+ [periplasm] + Succinate [periplasm] => 2 H+ [cytosol] + Succinate [cytosol]
   Genes: k141_194_38 or k141_33_8
   Rhea 29303, 29304; MetaNetX MNXR104620

65. Succinate:fumarate antiporter (periplasm)
   Fumarate [periplasm] + Succinate [cytosol] <=> Fumarate [cytosol] + Succinate [periplasm]
   Genes: k141_213_112 or k141_84_114 or k141_84_129
   Rhea 29323, 29324; MetaNetX MNXR104633

66. Fumarate transport via diffusion in (periplasm)
   Fumarate [periplasm] <=> Fumarate [cytosol]
   Genes: k141_41_31

67. Succintate transport via proton symport (3 H) (periplasm)
   3 H+ [periplasm] + Succinate [periplasm] => 3 H+ [cytosol] + Succinate [cytosol]
   Genes: k141_84_114 or k141_84_129
   MetaNetX MNXR104621

68. Succinate:malate antiporter (periplasm)
   L-Malate [periplasm] + Succinate [cytosol] <=> L-Malate [cytosol] + Succinate [periplasm]
   Genes: k141_213_112 or k141_84_114 or k141_84_129
   Rhea 29327, 29328; MetaNetX MNXR97456

69. Succinate:D-tartrate antiporter (periplasm)
   Succinate [cytosol] + D-tartrate [periplasm] <=> Succinate [periplasm] + D-tartrate [cytosol]
   Genes: k141_84_114
   Rhea 34763, 34764; MetaNetX MNXR104642

70. Tartrate/succinate antiporter (periplasm)
   Succinate [cytosol] + L-tartrate [periplasm] <=> Succinate [periplasm] + L-tartrate [cytosol]
   Genes: k141_168_53
   Rhea 29259, 29260; MetaNetX MNXR104723

71. Aspartate transport via proton symport (2 H) (periplasm)
   L-Aspartate [periplasm] + 2 H+ [periplasm] => L-Aspartate [cytosol] + 2 H+ [cytosol]
   Genes: k141_33_8
   Rhea 29287, 29288; MetaNetX MNXR96104

72. L-asparate transport via proton symport (3 H) (periplasm)
   L-Aspartate [periplasm] + 3 H+ [periplasm] => L-Aspartate [cytosol] + 3 H+ [cytosol]
   Genes: k141_84_114 or k141_84_129
   MetaNetX MNXR96105

73. L-aspartate transport in via proton symport (periplasm)
   L-Aspartate [periplasm] + H+ [periplasm] => L-Aspartate [cytosol] + H+ [cytosol]
   Genes: k141_84_72
   MetaNetX MNXR96106

74. Beta-alanine transport in via proton symport (periplasm)
   Beta-Alanine [periplasm] + H+ [periplasm] => Beta-Alanine [cytosol] + H+ [cytosol]
   Genes: k141_106_335 or k141_113_29 or k141_47_62
   Rhea 29459, 29460; MetaNetX MNXR96212

75. Butanesulfonate transport via ABC system (periplasm)
   ATP [cytosol] + Butanesulfonate [periplasm] + H2O [cytosol] => ADP [cytosol] + Butanesulfonate [cytosol] + H+ [cytosol] + Phosphate [cytosol]
   Genes: k141_157_124 or k141_187_125 or (k141_157_124 and k141_157_127) or (k141_187_124 and k141_187_125) or (k141_157_124 and k141_157_126 and k141_157_127) or (k141_187_124 and k141_187_125 and k141_187_126)
   MetaNetX MNXR96350

76. Butyrate transport via proton symport, reversible (periplasm)
   Butyrate (n-C4:0) [periplasm] + H+ [periplasm] => Butyrate (n-C4:0) [cytosol] + H+ [cytosol]
   Genes: k141_101_156 or k141_84_62
   MetaNetX MNXR96353

77. Butyrate transport via sodium symport (periplasm)
   Butyrate (n-C4:0) [periplasm] + Sodium [periplasm] => Butyrate (n-C4:0) [cytosol] + Sodium [cytosol]
   Genes: k141_84_62
   MetaNetX MNXR96354

78. Benzoate transport in via proton symport (periplasm)
   Benzoate [periplasm] + H+ [periplasm] => Benzoate [cytosol] + H+ [cytosol]
   Genes: k141_187_134
   MetaNetX MNXR96371

79. Benzoate transport in via proton symport  2H
   Benzoate [periplasm] + 2 H+ [periplasm] => Benzoate [cytosol] + 2 H+ [cytosol]
   Genes: k141_33_8

80. Calcium transport via ABC system (periplasm), EC 3.6.3.8
   ATP [cytosol] + Calcium [periplasm] + H2O [cytosol] => ADP [cytosol] + Calcium [cytosol] + H+ [cytosol] + Phosphate [cytosol]
   Genes: k141_47_31
   Rhea 18105, 18106; MetaNetX MNXR96434

81. L-Cysteinylglycine (Cys-Gly) transport via ABC system (periplasm)
   ATP [cytosol] + Cys Gly [periplasm] + H2O [cytosol] => ADP [cytosol] + Cys Gly [cytosol] + H+ [cytosol] + Phosphate [cytosol]
   Genes: k141_33_24 and k141_33_25 and k141_33_26 and k141_33_27 and k141_33_28
   MetaNetX MNXR96656

82. Citrate proton symport periplasm
   Citrate [periplasm] + H+ [periplasm] => Citrate [cytosol] + H+ [cytosol]
   Genes: k141_139_373 or k141_31_1
   Rhea 32123, 32124; MetaNetX MNXR96746

83. Chloramphenicol transport via diffusion  periplasm to cytosol
   Chloramphenicol [periplasm] => Chloramphenicol [cytosol]

84. CO2 transporter via diffusion (periplasm)
   CO2 [periplasm] <=> CO2 [cytosol]
   Genes: none (spontaneous)
   MetaNetX MNXR96810

85. Coprogen transport via ABC system (periplasm)
   ATP [cytosol] + Coprogen [periplasm] + H2O [cytosol] => ADP [cytosol] + Coprogen [cytosol] + H+ [cytosol] + Phosphate [cytosol]
   Genes: k141_194_175 and k141_194_176 and k141_194_177
   MetaNetX MNXR96873

86. Creatine transport via proton symport  reversible  periplasm
   Creatine cytosol [periplasm] + H+ [periplasm] => Creatine cytosol [cytosol] + H+ [cytosol]
   Genes: k141_84_101

87. L-carnitine transport via ABC system (periplasm)
   ATP [cytosol] + L-Carnitine [periplasm] + H2O [cytosol] => ADP [cytosol] + L-Carnitine [cytosol] + H+ [cytosol] + Phosphate [cytosol]
   Genes: (k141_101_62 and k141_101_63) or (k141_106_317 and k141_106_318) or (k141_106_316 and k141_106_317 and k141_106_318)
   Rhea 38719, 38720; MetaNetX MNXR96905

88. L-carnitine outward transport (H+ antiport)
   L-Carnitine [periplasm] + H+ [periplasm] => L-Carnitine [cytosol] + H+ [cytosol]
   Genes: k141_84_101
   MetaNetX MNXR96907

89. Carnitine/butyrobetaine antiporter (periplasm)
   L-Carnitine [periplasm] + Gamma-butyrobetaine [cytosol] => L-Carnitine [cytosol] + Gamma-butyrobetaine [periplasm]
   Genes: k141_194_68
   Rhea 29427, 29428; MetaNetX MNXR96908

90. Cytosine transport in via proton symport (periplasm)
   Cytosine [periplasm] + H+ [periplasm] => Cytosine [cytosol] + H+ [cytosol]
   Genes: k141_187_151
   Rhea 29935, 29936; MetaNetX MNXR96929

91. Crotonobetaine transport via ABC system (periplasm)
   ATP [cytosol] + Crotonobetaine [periplasm] + H2O [cytosol] => ADP [cytosol] + Crotonobetaine [cytosol] + H+ [cytosol] + Phosphate [cytosol]
   Genes: k141_106_316 and k141_106_317 and k141_106_318
   MetaNetX MNXR96938

92. Cronobetaine outward transport (H+ antiport)
   Crotonobetaine [periplasm] + H+ [periplasm] <=> Crotonobetaine [cytosol] + H+ [cytosol]
   Genes: k141_84_101
   MetaNetX MNXR96939

93. Copper transport via ABC system (periplasm), EC 3.6.3.4
   ATP [cytosol] + Copper [periplasm] + H2O [cytosol] => ADP [cytosol] + Copper [cytosol] + H+ [cytosol] + Phosphate [cytosol]
   Genes: k141_187_11 or (k141_139_248 and k141_139_249)
   Rhea 10376, 10377; MetaNetX MNXR96952

94. Cyanate transport via proton symport  periplasm
   Hydrogen cyanide [periplasm] + H+ [periplasm] => Hydrogen cyanide [cytosol] + H+ [cytosol]
   Genes: k141_139_178 or k141_187_146

95. Cyanate transport via proton symport (periplasm)
   Cyanate [periplasm] + H+ [periplasm] => Cyanate [cytosol] + H+ [cytosol]
   Genes: k141_187_146
   Rhea 29231, 29232; MetaNetX MNXR96962

96. D-cysteine uptake via ABC system (periplasm)
   ATP [cytosol] + D-Cysteine [periplasm] + H2O [cytosol] => ADP [cytosol] + D-Cysteine [cytosol] + H+ [cytosol] + Phosphate [cytosol]
   MetaNetX MNXR96996

97. Cytidine transport in via proton symport (periplasm)
   Cytidine [periplasm] + H+ [periplasm] => Cytidine [cytosol] + H+ [cytosol]
   Genes: k141_106_11 or k141_81_5
   Rhea 29983, 29984; MetaNetX MNXR97044

98. Co transport via diffusion (periplasm to cytosol)
   Carbon monoxide [periplasm] <=> Carbon monoxide [cytosol]
   Genes: none (spontaneous)
   MetaNetX MNXR96863

99. Deoxyadenosine transport in via proton symport (periplasm)
   Deoxyadenosine [periplasm] + H+ [periplasm] => Deoxyadenosine [cytosol] + H+ [cytosol]
   Genes: k141_106_11 or k141_81_5
   Rhea 29979, 29980; MetaNetX MNXR97080

100. D-alanine transport via ABC peptide transporter
   D-Alanine [periplasm] + ATP [cytosol] + H2O [cytosol] => ADP [cytosol] + D-Alanine [cytosol] + H+ [cytosol] + Phosphate [cytosol]
   Genes: k141_62_100 and k141_62_94 and k141_62_97 and k141_62_98 and k141_62_99

101. D-alanine transport in via proton symport (periplasm)
   D-Alanine [periplasm] + H+ [periplasm] => D-Alanine [cytosol] + H+ [cytosol]
   Genes: k141_113_29 or k141_47_62
   Rhea 28903, 28904; MetaNetX MNXR97135

102. M-diaminopimelic acid ABC transport (periplasm)
   Meso-2,6-Diaminoheptanedioate [periplasm] + ATP [cytosol] + H2O [cytosol] => Meso-2,6-Diaminoheptanedioate [cytosol] + ADP [cytosol] + H+ [cytosol] + Phosphate [cytosol]
   Genes: k141_139_303
   MetaNetX MNXR97146

103. Deoxycytidine transport in via proton symport (periplasm)
   Deoxycytidine [periplasm] + H+ [periplasm] => Deoxycytidine [cytosol] + H+ [cytosol]
   Genes: k141_106_11 or k141_81_5
   Rhea 29975, 29976; MetaNetX MNXR97209

104. 2-dehydro-3-deoxy-D-gluconate transport via proton symport, reversible (periplasm)
   2-Dehydro-3-deoxy-D-gluconate [periplasm] + H+ [periplasm] => 2-Dehydro-3-deoxy-D-gluconate [cytosol] + H+ [cytosol]
   Genes: k141_92_38
   Rhea 29943, 29944; MetaNetX MNXR138207

105. Deoxyguanosine transport in via proton symport (periplasm)
   Deoxyguanosine [periplasm] + H+ [periplasm] => Deoxyguanosine [cytosol] + H+ [cytosol]
   Genes: k141_106_11
   MetaNetX MNXR97325

106. Dihydroxyacetone transport via facilitated diffusion (periplasm)
   Dihydroxyacetone [periplasm] <=> Dihydroxyacetone [cytosol]
   MetaNetX MNXR97367

107. Deoxyinosine transport in via proton symport (periplasm)
   Deoxyinosine [periplasm] + H+ [periplasm] => Deoxyinosine [cytosol] + H+ [cytosol]
   Genes: k141_106_11
   Rhea 29971, 29972; MetaNetX MNXR97465

108. Deoxy D ribose transport via proton symport periplasm
   Deoxyribose [periplasm] + H+ [periplasm] => Deoxyribose [cytosol] + H+ [cytosol]
   Genes: k141_106_197
   MetaNetX MNXR97784

109. D-serine transport in via proton symport (periplasm)
   H+ [periplasm] + D-Serine [periplasm] => H+ [cytosol] + D-Serine [cytosol]
   Genes: k141_113_29 or k141_47_62
   MetaNetX MNXR97798

110. Deoxyuridine transport in via proton symport (periplasm)
   Deoxyuridine [periplasm] + H+ [periplasm] => Deoxyuridine [cytosol] + H+ [cytosol]
   Genes: k141_106_11 or k141_81_5
   Rhea 29967, 29968; MetaNetX MNXR97820

111. D-xylonate reversible tranposrt (periplasm)
   D-Xylonate [periplasm] <=> D-Xylonate [cytosol]

112. 1-deoxy-d-xyluose transport
   1-deoxy-D-xylulose [periplasm] + H+ [periplasm] => 1-deoxy-D-xylulose [cytosol] + H+ [cytosol]
   MetaNetX MNXR97834

113. D-lactate transport via proton symport (periplasm)
   H+ [periplasm] + D-Lactate [periplasm] => H+ [cytosol] + D-Lactate [cytosol]
   Genes: k141_32_40 or k141_43_58
   MetaNetX MNXR97838

114. Ethanolamine transport in via proton symport
   Ethanolamine [periplasm] + H+ [periplasm] => Ethanolamine [cytosol] + H+ [cytosol]
   Genes: k141_134_57
   MetaNetX MNXR97975

115. Ethanesulfonate transport via ABC system (periplasm)
   ATP [cytosol] + Ethanesulfonate [periplasm] + H2O [cytosol] => ADP [cytosol] + Ethanesulfonate [cytosol] + H+ [cytosol] + Phosphate [cytosol]
   Genes: k141_157_124 or k141_187_125 or (k141_157_124 and k141_157_127) or (k141_187_124 and k141_187_125) or (k141_157_124 and k141_157_126 and k141_157_127) or (k141_187_124 and k141_187_125 and k141_187_126)
   MetaNetX MNXR97977

116. Ethanol reversible transport via diffusion (periplasm)
   Ethanol [periplasm] <=> Ethanol [cytosol]
   Genes: none (spontaneous)
   Rhea 35267, 35268; MetaNetX MNXR97980

117. Fructose-6-phosphate transport via phosphate antiport (periplasm)
   D-Fructose 6-phosphate [periplasm] + 2 Phosphate [cytosol] => D-Fructose 6-phosphate [cytosol] + 2 Phosphate [periplasm]
   Genes: k141_138_1
   MetaNetX MNXR99079

118. Fatty-acid--CoA ligase (butanoate transport via vectoral Co-A coupling)
   ATP [cytosol] + Butyrate (n-C4:0) [periplasm] + CoA [cytosol] + H+ [periplasm] => AMP [cytosol] + Butanoyl-CoA [cytosol] + H+ [cytosol] + Diphosphate [cytosol]
   Genes: k141_194_65
   MetaNetX MNXR99201

119. Fatty-acid--CoA ligase (isovalerate transport via vectoral Co-A coupling)
   3-Methylbutanoic acid [periplasm] + ATP [cytosol] + CoA [cytosol] + H+ [periplasm] => AMP [cytosol] + H+ [cytosol] + Isovaleryl-CoA [cytosol] + Diphosphate [cytosol]
   Genes: k141_194_65
   MetaNetX MNXR99202

120. Fatty-acid--CoA ligase (pentanoate / valerate transport via vectoral Co-A coupling)
   ATP [cytosol] + CoA [cytosol] + H+ [periplasm] + Pentanoate [periplasm] => AMP [cytosol] + H+ [cytosol] + Diphosphate [cytosol] + Pentanoyl-CoA [cytosol]
   Genes: k141_139_193 or k141_139_91 or k141_194_65
   MetaNetX MNXR99203

121. FAD transporter, periplasm
   FAD [cytosol] => FAD [periplasm]
   Genes: k141_139_376

122. Formaldehyde transport via diffusion (periplasm)
   Formaldehyde [periplasm] <=> Formaldehyde [cytosol]
   Genes: none (spontaneous)
   MetaNetX MNXR99238

123. Iron (III) transport via ABC system (GTP) (periplasm)
   Iron (Fe3+) [periplasm] + GTP [cytosol] + H2O [cytosol] => Iron (Fe3+) [cytosol] + GDP [cytosol] + H+ [cytosol] + Phosphate [cytosol]
   Genes: k141_62_148
   MetaNetX MNXR99513

124. Enterochelin transport2 via ABC system periplasm
   ATP [cytosol] + Enterochelin [cytosol] + H2O [cytosol] => ADP [cytosol] + Enterochelin [periplasm] + H+ [cytosol] + Phosphate [cytosol]
   Genes: k141_152_116 or k141_187_45
   MetaNetX MNXR99542

125. Enterochelin transport (secretion)
   Enterochelin [cytosol] + H+ [periplasm] => Enterochelin [periplasm] + H+ [cytosol]
   Genes: k141_213_142
   Rhea 29435, 29436; MetaNetX MNXR99550

126. FMN transporter, periplasm
   FMN C17H19N4O9P [cytosol] => FMN C17H19N4O9P [periplasm]
   Genes: k141_139_376

127. Formamide transport
   Formamide [cytosol] <=> Formamide [periplasm]
   MetaNetX MNXR99611

128. D-fructuronate transport via proton symport, reversible (periplasm)
   D-Fructuronate [periplasm] + H+ [periplasm] => D-Fructuronate [cytosol] + H+ [cytosol]
   Genes: k141_163_69
   Rhea 28871, 28872; MetaNetX MNXR99658

129. L-fucose transport via proton symport (periplasm)
   L-Fucose [periplasm] + H+ [periplasm] => L-Fucose [cytosol] + H+ [cytosol]
   Genes: k141_106_197
   MetaNetX MNXR99703

130. Fumarate transport via proton symport (2 H) (periplasm)
   Fumarate [periplasm] + 2 H+ [periplasm] => Fumarate [cytosol] + 2 H+ [cytosol]
   Genes: k141_33_8
   Rhea 29331, 29332; MetaNetX MNXR99711

131. Fumarate transport via proton symport (3 H) (periplasm)
   Fumarate [periplasm] + 3 H+ [periplasm] => Fumarate [cytosol] + 3 H+ [cytosol]
   Genes: k141_213_112 or k141_84_114 or k141_84_129
   MetaNetX MNXR99712

132. Sn-glycerol-3-phosphocholine transport via ABC system (periplasm)
   ATP [cytosol] + Sn-Glycero-3-phosphocholine [periplasm] + H2O [cytosol] => ADP [cytosol] + Sn-Glycero-3-phosphocholine [cytosol] + H+ [cytosol] + Phosphate [cytosol]
   Genes: k141_62_101 and k141_62_102 and k141_62_103 and k141_62_104
   MetaNetX MNXR99873

133. Sn-glycerol-3-phosphoethanolamine transport via ABC system (periplasm)
   ATP [cytosol] + Sn-Glycero-3-phosphoethanolamine [periplasm] + H2O [cytosol] => ADP [cytosol] + Sn-Glycero-3-phosphoethanolamine [cytosol] + H+ [cytosol] + Phosphate [cytosol]
   Genes: k141_62_101 and k141_62_102 and k141_62_103 and k141_62_104
   MetaNetX MNXR99883

134. Sn-glycerol-3-phosphoglycerol transport via ABC system (periplasm)
   ATP [cytosol] + Glycerophosphoglycerol [periplasm] + H2O [cytosol] => ADP [cytosol] + Glycerophosphoglycerol [cytosol] + H+ [cytosol] + Phosphate [cytosol]
   Genes: k141_62_101 and k141_62_102 and k141_62_103 and k141_62_104
   MetaNetX MNXR99885

135. Sn-glycerol-3-phosphoethanolamine transport via ABC system (periplasm)
   ATP [cytosol] + Sn-Glycero-3-phospho-1-inositol [periplasm] + H2O [cytosol] => ADP [cytosol] + Sn-Glycero-3-phospho-1-inositol [cytosol] + H+ [cytosol] + Phosphate [cytosol]
   Genes: k141_62_101 and k141_62_102 and k141_62_103 and k141_62_104
   MetaNetX MNXR99887

136. Sn-glycerol-3-phosphoserine transport via ABC system (periplasm)
   ATP [cytosol] + Glycerophosphoserine [periplasm] + H2O [cytosol] => ADP [cytosol] + Glycerophosphoserine [cytosol] + H+ [cytosol] + Phosphate [cytosol]
   Genes: k141_62_101 and k141_62_102 and k141_62_103 and k141_62_104
   MetaNetX MNXR99892

137. Glucose-6-phosphate transport via phosphate antiport (periplasm)
   D-Glucose 6-phosphate [periplasm] + 2 Phosphate [cytosol] => D-Glucose 6-phosphate [cytosol] + 2 Phosphate [periplasm]
   Genes: k141_138_1
   MetaNetX MNXR99913

138. L-galactonate transport via proton symport (periplasm)
   L-Galactonate [periplasm] + H+ [periplasm] => L-Galactonate [cytosol] + H+ [cytosol]
   Genes: k141_163_22
   Rhea 28823, 28824; MetaNetX MNXR99958

139. D-galactonate transport via proton symport (periplasm)
   D-Galactonate [periplasm] + H+ [periplasm] => D-Galactonate [cytosol] + H+ [cytosol]
   Genes: k141_138_27
   Rhea 29835, 29836; MetaNetX MNXR99960

140. D-galactarte transport via proton symport, reversible (periplasm)
   D-Galactarate [periplasm] + H+ [periplasm] => D-Galactarate [cytosol] + H+ [cytosol]
   Genes: k141_101_182 or k141_106_209 or k141_138_27 or k141_168_112
   MetaNetX MNXR99962

141. D-galacturonate transport via proton symport, reversible (periplasm)
   D-Galacturonate [periplasm] + H+ [periplasm] => D-Galacturonate [cytosol] + H+ [cytosol]
   Genes: k141_168_82 or (k141_106_20 and k141_106_22)
   MetaNetX MNXR100020

142. D-galactose transport via ABC system (periplasm), EC 3.6.3.17
   ATP [cytosol] + D-Galactose [periplasm] + H2O [cytosol] => ADP [cytosol] + D-Galactose [cytosol] + H+ [cytosol] + Phosphate [cytosol]
   Genes: (k141_101_81 and k141_101_82 and k141_101_83) or (k141_47_42 and k141_47_43 and k141_47_45) or (k141_47_42 and k141_47_43 and k141_47_44 and k141_47_45)
   MetaNetX MNXR100023

143. D-galactose transport in via proton symport (periplasm)
   D-Galactose [periplasm] + H+ [periplasm] => D-Galactose [cytosol] + H+ [cytosol]
   Genes: k141_106_35
   Rhea 29019, 29020; MetaNetX MNXR100026

144. D-Glucosamine 6-phosphate transport via phosphate antiport (periplasm)
   D-Glucosamine 6-phosphate [periplasm] + 2 Phosphate [cytosol] => D-Glucosamine 6-phosphate [cytosol] + 2 Phosphate [periplasm]
   Genes: k141_138_1
   MetaNetX MNXR100032

145. D-gluconate transport via proton symport, reversible (periplasm)
   D-Gluconate [periplasm] + H+ [periplasm] => D-Gluconate [cytosol] + H+ [cytosol]
   Genes: k141_163_69 or k141_47_9 or k141_62_116 or k141_62_141
   Rhea 28831, 28832; MetaNetX MNXR100209

146. D-glucarate transport via proton symport, reversible (periplasm)
   D-Glucarate [periplasm] + H+ [periplasm] => D-Glucarate [cytosol] + H+ [cytosol]
   Genes: k141_101_182 or k141_106_209 or k141_138_27 or k141_168_112
   MetaNetX MNXR100221

147. D-glucuronate transport via proton symport, reversible (periplasm)
   D-Glucuronate [periplasm] + H+ [periplasm] => D-Glucuronate [cytosol] + H+ [cytosol]
   Genes: k141_168_82 or k141_92_38 or (k141_106_20 and k141_106_22)
   Rhea 28955, 28956; MetaNetX MNXR100234

Subsystem: Transport, Inner Membrane